One subsystem of Gut microbiome atlas model msp_0825, a genome-scale metabolic model of Firmicutes bacterium CAG:791 (metagenomic species pangenome msp_0825): 3 reactions.
The model file names no subsystems; reactions are grouped by the subsystem or pathway that their identifiers have in BiGG, VMH, KEGG or MetaCyc, so a group may be only a fragment of its pathway.

1. rxn07679, EC 4.2.1.17, 4.2.1.74
   H2O + trans-2-Enoyl-OPC8-CoA -> 3-Hydroxy-OPC8-CoA  (cytosol)

2. rxn07683, EC 4.2.1.17, 4.2.1.74
   H2O + trans-2-Enoyl-OPC6-CoA -> 3-Hydroxy-OPC6-CoA  (cytosol)

3. rxn07687, EC 4.2.1.17, 4.2.1.74
   H2O + trans-2-Enoyl-OPC4-CoA -> 3-Hydroxy-OPC4-CoA  (cytosol)

Subsystem: alpha-Linolenic acid metabolism